Pyrimidine synthesis in Bacillus cereus 03BB108
Subsystem of AGORA2 Bacillus cereus 03BB108, a genome-scale metabolic model of Bacillus cereus 03BB108, version 2.01. It holds 23 reactions and 41 genes.

1. Carbamoyl-Phosphate Synthase (Glutamine-Hydrolysing) (CBPS), EC 6.3.5.5
   2 ATP + L-glutamine + H2O + Bicarbonate -> 2 ADP + Carbamoyl phosphate + L-glutamate + 2 H+ + phosphate  (cytosol)
   Genes: (AK40_RS16220 or WP_001126121.1) and (WP_000828679.1 or AK40_RS16225)

2. aspartate carbamoyltransferase (ASPCT), EC 2.1.3.2
   L-aspartate + Carbamoyl phosphate -> N-Carbamoyl-L-aspartate + H+ + phosphate  (cytosol)
   Genes: WP_000018862.1 or AK40_RS16235

3. Dihydroorotase (DHORTS), EC 3.5.2.3
   (S)-dihydroorotate + H2O <-> N-Carbamoyl-L-aspartate + H+  (cytosol)
   Genes: (WP_001108374.1 or AK40_RS16230 or WP_000139947.1) or (WP_000887530.1 or AK40_RS15050)

4. CTP Synthase (Glutamine) (CTPS2), EC 6.3.4.2
   ATP + L-glutamine + H2O + UTP -> ADP + CTP + L-glutamate + 2 H+ + phosphate  (cytosol)
   Genes: (AK40_RS23765 or WP_000846577.1) or (AK40_RS20095 or WP_000412329.1)

5. dihydoorotic acid dehydrogenase (quinone8) (DHORD2), EC 1.3.5.2
   (S)-dihydroorotate + Ubiquinone-8 -> Orotate + Ubiquinol-8  (cytosol)
   Genes: (AK40_RS16215 and AK40_RS16210) or (WP_000983357.1 or WP_001081057.1)

6. Orotidine-5-phosphate pyrophosphate phosphoribosyltransferase (OROTPT), EC 2.4.2.10
   Orotate + 5-Phospho-alpha-D-ribose 1-diphosphate -> Orotidine 5-phosphate + Diphosphate  (cytosol)
   Genes: (WP_000711449.1 or AK40_RS16200) or (AK40_RS26350 or WP_000879029.1)

7. Orotidine-5-Phosphate Decarboxylase (OMPDC), EC 4.1.1.23
   H+ + Orotidine 5-phosphate -> CO2 + UMP  (cytosol)
   Genes: WP_000083496.1 or AK40_RS16205

8. dihydroorotic acid (menaquinone-8) (DHORD5), EC 1.3.5.2
   (S)-dihydroorotate + Menaquinone 8 -> Menaquinol 8 + Orotate  (cytosol)
   Genes: (AK40_RS16215 and AK40_RS16210) or (WP_001081057.1 or WP_000983357.1)

9. Uridine Kinase (ATP:Uridine) (URIK1), EC 2.7.1.213, 2.7.1.48
   ATP + Uridine -> ADP + H+ + UMP  (cytosol)
   Genes: AK40_RS18735 or (AK40_RS11790 or WP_001994414.1 or WP_001080581.1 or WP_001994154.1 or AK40_RS12665 or AK40_RS12050 or WP_000537085.1)

10. cytidine kinase (dCTP:Cytidine) (URIK10), EC 2.7.1.48
   Cytidine + dCTP -> CMP + dCDP + H+  (cytosol)
   Genes: AK40_RS18735

11. cytidine kinase (dUTP:Cytidine) (URIK11), EC 2.7.1.48
   Cytidine + dUTP -> CMP + dUDP + H+  (cytosol)
   Genes: AK40_RS18735

12. cytidine kinase (dATP:Cytidine) (URIK12), EC 2.7.1.48
   Cytidine + dATP -> CMP + dADP + H+  (cytosol)
   Genes: AK40_RS18735

13. cytidine kinase (dGTP:Cytidine) (URIK13), EC 2.7.1.48
   Cytidine + dGTP -> CMP + dGDP + H+  (cytosol)
   Genes: AK40_RS18735

14. cytidine kinase (dTTP:Cytidine) (URIK14), EC 2.7.1.48
   Cytidine + dTTP -> CMP + dTDP + H+  (cytosol)
   Genes: AK40_RS18735

15. uridine kinase (GTP:Uridine) (URIK2), EC 2.7.1.48
   GTP + Uridine -> GDP + H+ + UMP  (cytosol)
   Genes: AK40_RS18735 or (WP_001994154.1 or WP_001080581.1 or AK40_RS11790 or WP_001994414.1 or WP_000537085.1 or AK40_RS12050 or AK40_RS12665)

16. uridine kinase (ITP:Uridine) (URIK3), EC 2.7.1.48
   ITP(3-) + Uridine -> H+ + IDP(3-) + UMP  (cytosol)
   Genes: AK40_RS18735 or (AK40_RS12665 or AK40_RS12050 or WP_000537085.1 or WP_001994414.1 or AK40_RS11790 or WP_001080581.1 or WP_001994154.1)

17. uridine kinase (UTP:Uridine) (URIK4), EC 2.7.1.48
   Uridine + UTP -> H+ + UDP + UMP  (cytosol)
   Genes: AK40_RS18735

18. uridine kinase (dCTP:Uridine) (URIK5), EC 2.7.1.48
   dCTP + Uridine -> dCDP + H+ + UMP  (cytosol)
   Genes: AK40_RS18735

19. uridine kinase (dUTP:Uridine) (URIK6), EC 2.7.1.48
   dUTP + Uridine -> dUDP + H+ + UMP  (cytosol)
   Genes: AK40_RS18735

20. uridine kinase (dATP:Uridine) (URIK7), EC 2.7.1.48
   dATP + Uridine -> dADP + H+ + UMP  (cytosol)
   Genes: AK40_RS18735

21. uridine kinase (dGTP:Uridine) (URIK8), EC 2.7.1.48
   dGTP + Uridine -> dGDP + H+ + UMP  (cytosol)
   Genes: AK40_RS18735

22. uridine kinase (dTTP:Uridine) (URIK9), EC 2.7.1.48
   dTTP + Uridine -> dTDP + H+ + UMP  (cytosol)
   Genes: AK40_RS18735

23. yUMP synthetase (YUMPS), EC 4.2.1.70
   alpha-D-Ribose 5-phosphate + uracil <-> H2O + Pseudouridine 5-phosphate  (cytosol)
   Genes: ((AK40_RS27035 or AK40_RS25395 or AK40_RS19635) and AK40_RS15815) or ((AK40_RS04520 or WP_000440556.1) and unknown genes and AK40_RS20515 and AK40_RS16250)